Pathway: Biosynthesis of secondary metabolites - Brevundimonas sp. LM2 (part 1 of 3)
KEGG pathway brl01110
Organism: Brevundimonas sp. LM2 (Prokaryotes > Bacteria > Alphaproteobacteria > Brevundimonas)
Genes are placed on KEGG's reference pathway by orthology. The organism may not use every step.
Class: Pathway map

Valine/isoleucine biosynthesis, pyruvate => valine / 2-oxobutanoate => isoleucine (module M00019, complete in this genome):
Step 1: Pyruvate <=> (S)-2-Acetolactate. (S)-2-Acetolactate + CO2 <=> 2 Pyruvate (R00226, EC 2.2.1.6). Catalysed by acetolactate synthase I/II/III large subunit: BZG35_10685, BZG35_15665, BZG35_15945; acetolactate synthase I/III small subunit: BZG35_15660.
Step 2: (S)-2-Acetolactate <=> 3-Hydroxy-3-methyl-2-oxobutanoic acid (R05071, EC 1.1.1.86). Catalysed by ketol-acid reductoisomerase: BZG35_11150, BZG35_15670.
Step 3: 3-Hydroxy-3-methyl-2-oxobutanoic acid <=> (R)-2,3-Dihydroxy-3-methylbutanoate. (R)-2,3-Dihydroxy-3-methylbutanoate + NADP+ <=> 3-Hydroxy-3-methyl-2-oxobutanoic acid + NADPH + H+ (R04440, EC 1.1.1.86). Catalysed by ketol-acid reductoisomerase: BZG35_11150, BZG35_15670.
- Alternative to steps 2-3: (S)-2-Acetolactate => (R)-2,3-Dihydroxy-3-methylbutanoate. (R)-2,3-Dihydroxy-3-methylbutanoate + NADP+ <=> (S)-2-Acetolactate + NADPH + H+ (R04439, EC 1.1.1.86). Catalysed by ketol-acid reductoisomerase: BZG35_11150, BZG35_15670.
Step 4: (R)-2,3-Dihydroxy-3-methylbutanoate <=> 3-Methyl-2-oxobutanoic acid. (R)-2,3-Dihydroxy-3-methylbutanoate <=> 3-Methyl-2-oxobutanoic acid + H2O (R04441, EC 4.2.1.9). Catalysed by dihydroxy-acid dehydratase: BZG35_15675.
Step 5: 3-Methyl-2-oxobutanoic acid <=> L-Valine. L-Valine + 2-Oxoglutarate <=> 3-Methyl-2-oxobutanoic acid + L-Glutamate (R01214, EC 2.6.1.42). Catalysed by branched-chain amino acid aminotransferase: BZG35_05905.
Step 6: New starting compound: 2-Oxobutanoate <=> (S)-2-Aceto-2-hydroxybutanoate. Pyruvate + 2-Oxobutanoate <=> (S)-2-Aceto-2-hydroxybutanoate + CO2 (R08648, EC 2.2.1.6). Catalysed by acetolactate synthase I/II/III large subunit: BZG35_10685, BZG35_15665, BZG35_15945; acetolactate synthase I/III small subunit: BZG35_15660.
Step 7: (S)-2-Aceto-2-hydroxybutanoate <=> (R)-3-Hydroxy-3-methyl-2-oxopentanoate (R05069, EC 1.1.1.86). Catalysed by ketol-acid reductoisomerase: BZG35_11150, BZG35_15670.
Step 8: (R)-3-Hydroxy-3-methyl-2-oxopentanoate <=> (R)-2,3-Dihydroxy-3-methylpentanoate. (R)-2,3-Dihydroxy-3-methylpentanoate + NADP+ <=> (R)-3-Hydroxy-3-methyl-2-oxopentanoate + NADPH + H+ (R05068, EC 1.1.1.86). Catalysed by ketol-acid reductoisomerase: BZG35_11150, BZG35_15670.
Step 9: (R)-2,3-Dihydroxy-3-methylpentanoate <=> (S)-3-Methyl-2-oxopentanoic acid. (R)-2,3-Dihydroxy-3-methylpentanoate <=> (S)-3-Methyl-2-oxopentanoic acid + H2O (R05070, EC 4.2.1.9). Catalysed by dihydroxy-acid dehydratase: BZG35_15675.
Step 10: (S)-3-Methyl-2-oxopentanoic acid <=> L-Isoleucine. L-Isoleucine + 2-Oxoglutarate <=> (S)-3-Methyl-2-oxopentanoic acid + L-Glutamate (R02199, EC 2.6.1.42). Catalysed by branched-chain amino acid aminotransferase: BZG35_05905.

Histidine biosynthesis, PRPP => histidine (module M00026, complete in this genome):
Step 1: 5-Phospho-alpha-D-ribose 1-diphosphate <=> 1-(5-Phospho-D-ribosyl)-ATP. 1-(5-Phospho-D-ribosyl)-ATP + Diphosphate <=> ATP + 5-Phospho-alpha-D-ribose 1-diphosphate (R01071, EC 2.4.2.17). Catalysed by ATP phosphoribosyltransferase: BZG35_14700.
Step 2: 1-(5-Phospho-D-ribosyl)-ATP <=> Phosphoribosyl-AMP. 1-(5-Phospho-D-ribosyl)-ATP + H2O <=> Phosphoribosyl-AMP + Diphosphate (R04035, EC 3.6.1.31). Catalysed by phosphoribosyl-AMP cyclohydrolase / phosphoribosyl-ATP pyrophosphohydrolase: BZG35_14730.
Step 3: Phosphoribosyl-AMP <=> 5-(5-Phospho-D-ribosylaminoformimino)-1-(5-phosphoribosyl)-imidazole-4-carboxamide. Phosphoribosyl-AMP + H2O <=> 5-(5-Phospho-D-ribosylaminoformimino)-1-(5-phosphoribosyl)-imidazole-4-carboxamide (R04037, EC 3.5.4.19). Catalysed by phosphoribosyl-AMP cyclohydrolase / phosphoribosyl-ATP pyrophosphohydrolase: BZG35_14730.
Step 4: 5-(5-Phospho-D-ribosylaminoformimino)-1-(5-phosphoribosyl)-imidazole-4-carboxamide <=> N-(5'-Phospho-D-1'-ribulosylformimino)-5-amino-1-(5''-phospho-D-ribosyl)-4-imidazolecarboxamide (R04640, EC 5.3.1.16). Catalysed by phosphoribosylformimino-5-aminoimidazole carboxamide ribotide isomerase: BZG35_14720.
Step 5: N-(5'-Phospho-D-1'-ribulosylformimino)-5-amino-1-(5''-phospho-D-ribosyl)-4-imidazolecarboxamide <=> D-erythro-1-(Imidazol-4-yl)glycerol 3-phosphate. N-(5'-Phospho-D-1'-ribulosylformimino)-5-amino-1-(5''-phospho-D-ribosyl)-4-imidazolecarboxamide + L-Glutamine <=> D-erythro-1-(Imidazol-4-yl)glycerol 3-phosphate + 1-(5'-Phosphoribosyl)-5-amino-4-imidazolecarboxamide + L-Glutamate (R04558, EC 4.3.2.10). Catalysed by imidazole glycerol-phosphate synthase subunit HisF: BZG35_14725; imidazole glycerol-phosphate synthase subunit HisH: BZG35_14715.
Step 6: D-erythro-1-(Imidazol-4-yl)glycerol 3-phosphate <=> 3-(Imidazol-4-yl)-2-oxopropyl phosphate. D-erythro-1-(Imidazol-4-yl)glycerol 3-phosphate <=> 3-(Imidazol-4-yl)-2-oxopropyl phosphate + H2O (R03457, EC 4.2.1.19). Catalysed by imidazoleglycerol-phosphate dehydratase / histidinol-phosphatase: BZG35_14710.
Step 7: 3-(Imidazol-4-yl)-2-oxopropyl phosphate <=> L-Histidinol phosphate. L-Histidinol phosphate + 2-Oxoglutarate <=> 3-(Imidazol-4-yl)-2-oxopropyl phosphate + L-Glutamate (R03243, EC 2.6.1.9). Catalysed by histidinol-phosphate aminotransferase: BZG35_03405.
Step 8: L-Histidinol phosphate <=> L-Histidinol. L-Histidinol phosphate + H2O <=> L-Histidinol + Orthophosphate (R03013, EC 3.1.3.15). Catalysed by imidazoleglycerol-phosphate dehydratase / histidinol-phosphatase: BZG35_14710.
Step 9: L-Histidinol <=> L-Histidinal. L-Histidinol + NAD+ <=> L-Histidinal + NADH + H+ (R03012, EC 1.1.1.23). Catalysed by histidinol dehydrogenase: BZG35_14705.
Step 10: L-Histidinal <=> L-Histidine. L-Histidinal + H2O + NAD+ <=> L-Histidine + NADH + H+ (R01163, EC 1.1.1.23). Catalysed by histidinol dehydrogenase: BZG35_14705.

C5 isoprenoid biosynthesis, non-mevalonate pathway (module M00096, complete in this genome):
Step 1: D-Glyceraldehyde 3-phosphate + Pyruvate <=> 1-Deoxy-D-xylulose 5-phosphate. Pyruvate + D-Glyceraldehyde 3-phosphate <=> 1-Deoxy-D-xylulose 5-phosphate + CO2 (R05636, EC 2.2.1.7). Catalysed by 1-deoxy-D-xylulose-5-phosphate synthase: BZG35_06080.
Step 2: 1-Deoxy-D-xylulose 5-phosphate <=> 2-C-Methyl-D-erythritol 4-phosphate. 2-C-Methyl-D-erythritol 4-phosphate + NADP+ <=> 1-Deoxy-D-xylulose 5-phosphate + NADPH + H+ (R05688, EC 1.1.1.267). Catalysed by 1-deoxy-D-xylulose-5-phosphate reductoisomerase: BZG35_11270.
Step 3: 2-C-Methyl-D-erythritol 4-phosphate <=> 4-(Cytidine 5'-diphospho)-2-C-methyl-D-erythritol. 2-C-Methyl-D-erythritol 4-phosphate + CTP <=> 4-(Cytidine 5'-diphospho)-2-C-methyl-D-erythritol + Diphosphate (R05633, EC 2.7.7.60). Catalysed by 2-C-methyl-D-erythritol 4-phosphate cytidylyltransferase / 2-C-methyl-D-erythritol 2,4-cyclodiphosphate synthase: BZG35_10960.
Step 4: 4-(Cytidine 5'-diphospho)-2-C-methyl-D-erythritol <=> 2-Phospho-4-(cytidine 5'-diphospho)-2-C-methyl-D-erythritol. 4-(Cytidine 5'-diphospho)-2-C-methyl-D-erythritol + ATP <=> 2-Phospho-4-(cytidine 5'-diphospho)-2-C-methyl-D-erythritol + ADP (R05634, EC 2.7.1.148). Catalysed by 4-diphosphocytidyl-2-C-methyl-D-erythritol kinase: BZG35_06175.
Step 5: 2-Phospho-4-(cytidine 5'-diphospho)-2-C-methyl-D-erythritol <=> 2-C-Methyl-D-erythritol 2,4-cyclodiphosphate. 2-Phospho-4-(cytidine 5'-diphospho)-2-C-methyl-D-erythritol <=> 2-C-Methyl-D-erythritol 2,4-cyclodiphosphate + CMP (R05637, EC 4.6.1.12). Catalysed by 2-C-methyl-D-erythritol 4-phosphate cytidylyltransferase / 2-C-methyl-D-erythritol 2,4-cyclodiphosphate synthase: BZG35_10960.
Step 6: 2-C-Methyl-D-erythritol 2,4-cyclodiphosphate <=> 1-Hydroxy-2-methyl-2-butenyl 4-diphosphate. 2-C-Methyl-D-erythritol 2,4-cyclodiphosphate + 2 Reduced ferredoxin <=> 1-Hydroxy-2-methyl-2-butenyl 4-diphosphate + H2O + 2 Oxidized ferredoxin (R08689, EC 1.17.7.1). Catalysed by (E)-4-hydroxy-3-methylbut-2-enyl-diphosphate synthase: BZG35_00630. Alternatively: 1-Hydroxy-2-methyl-2-butenyl 4-diphosphate + H2O + Oxidized flavodoxin <=> 2-C-Methyl-D-erythritol 2,4-cyclodiphosphate + Reduced flavodoxin (R10859, EC 1.17.7.3). Catalysed by (E)-4-hydroxy-3-methylbut-2-enyl-diphosphate synthase: BZG35_00630.
Step 7: 1-Hydroxy-2-methyl-2-butenyl 4-diphosphate <=> Isopentenyl diphosphate. 1-Hydroxy-2-methyl-2-butenyl 4-diphosphate + 2 Reduced ferredoxin + 2 H+ <=> Isopentenyl diphosphate + 2 Oxidized ferredoxin + H2O (R05884, EC 1.17.7.4). Catalysed by 4-hydroxy-3-methylbut-2-en-1-yl diphosphate reductase: BZG35_13535.
Step 8: Isopentenyl diphosphate <=> Dimethylallyl diphosphate (R01123, EC 5.3.3.2). Catalysed by isopentenyl-diphosphate Delta-isomerase: BZG35_08090.

Shikimate pathway, phosphoenolpyruvate + erythrose-4P => chorismate (module M00022, complete in this genome):
Step 1: Phosphoenolpyruvate + D-Erythrose 4-phosphate <=> 2-Dehydro-3-deoxy-D-arabino-heptonate 7-phosphate. Phosphoenolpyruvate + D-Erythrose 4-phosphate + H2O <=> 2-Dehydro-3-deoxy-D-arabino-heptonate 7-phosphate + Orthophosphate (R01826, EC 2.5.1.54). Catalysed by 3-deoxy-7-phosphoheptulonate synthase: BZG35_12770.
Step 2: 2-Dehydro-3-deoxy-D-arabino-heptonate 7-phosphate <=> 3-Dehydroquinate. 2-Dehydro-3-deoxy-D-arabino-heptonate 7-phosphate <=> 3-Dehydroquinate + Orthophosphate (R03083, EC 4.2.3.4). Catalysed by 3-dehydroquinate synthase: BZG35_07480.
Step 3: 3-Dehydroquinate <=> 3-Dehydroshikimate. 3-Dehydroquinate <=> 3-Dehydroshikimate + H2O (R03084, EC 4.2.1.10). Catalysed by 3-dehydroquinate dehydratase II: BZG35_08860.
Step 4: 3-Dehydroshikimate <=> Shikimate. Shikimate + NADP+ <=> 3-Dehydroshikimate + NADPH + H+ (R02413, EC 1.1.1.25). Catalysed by shikimate dehydrogenase: BZG35_01420.
Step 5: Shikimate <=> Shikimate 3-phosphate. ATP + Shikimate <=> ADP + Shikimate 3-phosphate (R02412, EC 2.7.1.71). Catalysed by shikimate kinase: BZG35_07475.
Step 6: Shikimate 3-phosphate <=> 5-O-(1-Carboxyvinyl)-3-phosphoshikimate. Phosphoenolpyruvate + Shikimate 3-phosphate <=> Orthophosphate + 5-O-(1-Carboxyvinyl)-3-phosphoshikimate (R03460, EC 2.5.1.19). Catalysed by 3-phosphoshikimate 1-carboxyvinyltransferase: BZG35_04030.
Step 7: 5-O-(1-Carboxyvinyl)-3-phosphoshikimate <=> Chorismate. 5-O-(1-Carboxyvinyl)-3-phosphoshikimate <=> Chorismate + Orthophosphate (R01714, EC 4.2.3.5). Catalysed by chorismate synthase: BZG35_07785.

Tryptophan biosynthesis, chorismate => tryptophan (module M00023, complete in this genome):
Step 1: Chorismate <=> Anthranilate. Chorismate + Ammonia <=> Anthranilate + Pyruvate + H2O (R00985, EC 4.1.3.27). Catalysed by anthranilate synthase component I: BZG35_10475; anthranilate synthase component II: BZG35_10485. Alternatively: Chorismate + L-Glutamine <=> Anthranilate + Pyruvate + L-Glutamate (R00986, EC 4.1.3.27). Catalysed by anthranilate synthase component I: BZG35_10475; anthranilate synthase component II: BZG35_10485.
Step 2: Anthranilate <=> N-(5-Phospho-D-ribosyl)anthranilate. N-(5-Phospho-D-ribosyl)anthranilate + Diphosphate <=> Anthranilate + 5-Phospho-alpha-D-ribose 1-diphosphate (R01073, EC 2.4.2.18). Catalysed by anthranilate phosphoribosyltransferase: BZG35_10490.
Step 3: N-(5-Phospho-D-ribosyl)anthranilate <=> 1-(2-Carboxyphenylamino)-1-deoxy-D-ribulose 5-phosphate (R03509, EC 5.3.1.24). Catalysed by phosphoribosylanthranilate isomerase: BZG35_15975.
Step 4: 1-(2-Carboxyphenylamino)-1-deoxy-D-ribulose 5-phosphate <=> Indoleglycerol phosphate. 1-(2-Carboxyphenylamino)-1-deoxy-D-ribulose 5-phosphate <=> Indoleglycerol phosphate + CO2 + H2O (R03508, EC 4.1.1.48). Catalysed by indole-3-glycerol phosphate synthase: BZG35_10495.
Step 5: Indoleglycerol phosphate <=> L-Tryptophan. L-Serine + Indoleglycerol phosphate <=> L-Tryptophan + D-Glyceraldehyde 3-phosphate + H2O (R02722, EC 4.2.1.20). Catalysed by tryptophan synthase alpha chain: BZG35_15965; tryptophan synthase beta chain: BZG35_15970.

Glyoxylate cycle (module M00012, complete in this genome):
Step 1: Acetyl-CoA + Oxaloacetate <=> Citrate. Citrate + CoA <=> Acetyl-CoA + H2O + Oxaloacetate (R00351, EC 2.3.3.1). Catalysed by citrate synthase: BZG35_04865, BZG35_10520.
Step 2: Citrate <=> cis-Aconitate. Citrate <=> cis-Aconitate + H2O (R01325, EC 4.2.1.3). Catalysed by aconitate hydratase: BZG35_03290.
Step 3: cis-Aconitate <=> Isocitrate. Isocitrate <=> cis-Aconitate + H2O (R01900, EC 4.2.1.3). Catalysed by aconitate hydratase: BZG35_03290.
Step 4: Isocitrate <=> Glyoxylate. Isocitrate <=> Succinate + Glyoxylate (R00479, EC 4.1.3.1). Catalysed by isocitrate/methylisocitrate lyase: BZG35_12225.
Step 5: Acetyl-CoA + Glyoxylate <=> (S)-Malate. (S)-Malate + CoA <=> Acetyl-CoA + H2O + Glyoxylate (R00472, EC 2.3.3.9). Catalysed by malate synthase: BZG35_05065.
Step 6: (S)-Malate <=> Oxaloacetate. (S)-Malate + NAD+ <=> Oxaloacetate + NADH + H+ (R00342, EC 1.1.1.37). Catalysed by malate dehydrogenase: BZG35_01805, BZG35_02225.

Threonine biosynthesis, aspartate => homoserine => threonine (module M00018, complete in this genome):
Step 1: L-Aspartate <=> 4-Phospho-L-aspartate. ATP + L-Aspartate <=> ADP + 4-Phospho-L-aspartate (R00480, EC 2.7.2.4). Catalysed by aspartate kinase: BZG35_00615.
Step 2: 4-Phospho-L-aspartate <=> L-Aspartate 4-semialdehyde. L-Aspartate 4-semialdehyde + Orthophosphate + NADP+ <=> 4-Phospho-L-aspartate + NADPH + H+ (R02291, EC 1.2.1.11). Catalysed by aspartate-semialdehyde dehydrogenase: BZG35_01820.
Step 3: L-Aspartate 4-semialdehyde <=> L-Homoserine. L-Homoserine + NAD+ <=> L-Aspartate 4-semialdehyde + NADH + H+ (R01773, EC 1.1.1.3). Catalysed by homoserine dehydrogenase: BZG35_14620. Alternatively: L-Homoserine + NADP+ <=> L-Aspartate 4-semialdehyde + NADPH + H+ (R01775, EC 1.1.1.3). Catalysed by homoserine dehydrogenase: BZG35_14620.
Step 4: L-Homoserine <=> O-Phospho-L-homoserine. ATP + L-Homoserine <=> ADP + O-Phospho-L-homoserine (R01771, EC 2.7.1.39). Catalysed by homoserine kinase type II: BZG35_14615.
Step 5: O-Phospho-L-homoserine <=> L-Threonine. O-Phospho-L-homoserine + H2O <=> L-Threonine + Orthophosphate (R01466, EC 4.2.3.1). Catalysed by threonine synthase: BZG35_14600.

Lycopene biosynthesis, geranylgeranyl-PP => lycopene (module M00097, complete in this genome):
Step 1: Geranylgeranyl diphosphate <=> Prephytoene diphosphate. 2 Geranylgeranyl diphosphate <=> Diphosphate + Prephytoene diphosphate (R02065, EC 2.5.1.32). Catalysed by 15-cis-phytoene synthase: BZG35_08075, BZG35_11830.
Step 2: Prephytoene diphosphate <=> 15-cis-Phytoene. Prephytoene diphosphate <=> Diphosphate + 15-cis-Phytoene (R04218, EC 2.5.1.32). Catalysed by 15-cis-phytoene synthase: BZG35_08075, BZG35_11830.
Step 3: 15-cis-Phytoene <=> 15,9'-dicis-Phytofluene. Reaction R09653. No gene is listed for this step.
Step 4: 15,9'-dicis-Phytofluene <=> 9,15,9'-tricis-zeta-Carotene. Reaction R09654. No gene is listed for this step.
Step 5: 9,15,9'-tricis-zeta-Carotene <=> 9,9'-dicis-zeta-Carotene. Reaction R09655. No gene is listed for this step.
Step 6: 9,9'-dicis-zeta-Carotene <=> 7,9,9'-tricis-Neurosporene. Reaction R09656. No gene is listed for this step.
Step 7: 7,9,9'-tricis-Neurosporene <=> 7,9,7',9'-tetracis-Lycopene. Reaction R09658. No gene is listed for this step.
Step 8: 7,9,7',9'-tetracis-Lycopene <=> Lycopene. Reaction R07512. No gene is listed for this step.
Step 9: From the product of step 2: 15-cis-Phytoene <=> all-trans-Phytofluene. 15-cis-Phytoene + Acceptor <=> all-trans-Phytofluene + Reduced acceptor (R09692, EC 1.3.99.28, 1.3.99.29, 1.3.99.31). Catalysed by phytoene desaturase: BZG35_08070.
Step 10: all-trans-Phytofluene <=> all-trans-zeta-Carotene. all-trans-Phytofluene + Acceptor <=> all-trans-zeta-Carotene + Reduced acceptor (R04787, EC 1.3.99.28, 1.3.99.29, 1.3.99.31). Catalysed by phytoene desaturase: BZG35_08070.
Step 11: all-trans-zeta-Carotene <=> all-trans-Neurosporene. all-trans-zeta-Carotene + Reduced acceptor + Oxygen <=> all-trans-Neurosporene + 2 H2O + Acceptor (R04798, EC 1.3.99.26, 1.3.99.28, 1.3.99.31). Catalysed by phytoene desaturase: BZG35_08070.
Step 12: all-trans-Neurosporene <=> Lycopene. all-trans-Neurosporene + Reduced acceptor + Oxygen <=> Lycopene + Acceptor + 2 H2O (R04800, EC 1.3.99.26, 1.3.99.31). Catalysed by phytoene desaturase: BZG35_08070.

Spirilloxanthin biosynthesis, bacteria, lycopene => spirilloxanthin (module M01039, complete in this genome):
Step 1: Lycopene <=> 1-Hydroxy-1,2-dihydrolycopene. Lycopene + H2O <=> 1-Hydroxy-1,2-dihydrolycopene (R07519, EC 4.2.1.131). Catalysed by carotenoid 1,2-hydratase: BZG35_15475.
Step 2: 1-Hydroxy-1,2-dihydrolycopene <=> 3,4-Dehydrorhodopin. 1-Hydroxy-1,2-dihydrolycopene + Acceptor <=> 3,4-Dehydrorhodopin + Reduced acceptor (R07520, EC 1.3.99.27). Catalysed by 1-hydroxycarotenoid 3,4-desaturase: BZG35_15470.
Step 3: 3,4-Dehydrorhodopin <=> Anhydrorhodovibrin. 3,4-Dehydrorhodopin + S-Adenosyl-L-methionine <=> Anhydrorhodovibrin + S-Adenosyl-L-homocysteine (R07521, EC 2.1.1.210). Catalysed by demethylspheroidene O-methyltransferase: BZG35_15465.
Step 4: Anhydrorhodovibrin <=> Rhodovibrin. Anhydrorhodovibrin + H2O <=> Rhodovibrin (R07522, EC 4.2.1.131). Catalysed by carotenoid 1,2-hydratase: BZG35_15475.
Step 5: Rhodovibrin <=> Hydroxyspirilloxanthin (R07523, EC 1.3.99.27). Catalysed by 1-hydroxycarotenoid 3,4-desaturase: BZG35_15470.
Step 6: Hydroxyspirilloxanthin <=> Spirilloxanthin. Hydroxyspirilloxanthin + S-Adenosyl-L-methionine <=> Spirilloxanthin + S-Adenosyl-L-homocysteine (R07524, EC 2.1.1.210). Catalysed by demethylspheroidene O-methyltransferase: BZG35_15465.

Pantothenate biosynthesis, valine/L-aspartate => pantothenate (module M00119, complete in this genome):
Step 1: L-Valine <=> 3-Methyl-2-oxobutanoic acid. Reaction R01214 (BZG35_05905), as in step 5 of module M00019.
Step 2: 3-Methyl-2-oxobutanoic acid <=> 2-Dehydropantoate. 5,10-Methylenetetrahydrofolate + 3-Methyl-2-oxobutanoic acid + H2O <=> Tetrahydrofolate + 2-Dehydropantoate (R01226, EC 2.1.2.11). Catalysed by 3-methyl-2-oxobutanoate hydroxymethyltransferase: BZG35_11475.
Step 3: 2-Dehydropantoate <=> (R)-Pantoate. (R)-Pantoate + NADP+ <=> 2-Dehydropantoate + NADPH + H+ (R02472, EC 1.1.1.169). Catalysed by 2-dehydropantoate 2-reductase: BZG35_06210.
Step 4: New starting compound: L-Aspartate <=> beta-Alanine. L-Aspartate <=> beta-Alanine + CO2 (R00489, EC 4.1.1.11). Catalysed by aspartate 1-decarboxylase: BZG35_06085.
Step 5: (R)-Pantoate + beta-Alanine <=> Pantothenate. ATP + (R)-Pantoate + beta-Alanine <=> AMP + Diphosphate + Pantothenate (R02473, EC 6.3.2.1). Catalysed by pantoate--beta-alanine ligase: BZG35_12745.

Leucine biosynthesis, 2-oxoisovalerate => 2-oxoisocaproate (module M00432, complete in this genome):
Step 1: 3-Methyl-2-oxobutanoic acid + Acetyl-CoA <=> alpha-Isopropylmalate. alpha-Isopropylmalate + CoA <=> Acetyl-CoA + 3-Methyl-2-oxobutanoic acid + H2O (R01213, EC 2.3.3.13). Catalysed by 2-isopropylmalate synthase: BZG35_15655.
Step 2: alpha-Isopropylmalate <=> (2R,3S)-3-Isopropylmalate. alpha-Isopropylmalate <=> 2-Isopropylmaleate + H2O (R03968, EC 4.2.1.33). Catalysed by 3-isopropylmalate/(R)-2-methylmalate dehydratase large subunit: BZG35_15650; 3-isopropylmalate/(R)-2-methylmalate dehydratase small subunit: BZG35_15645. Then: (2R,3S)-3-Isopropylmalate <=> 2-Isopropylmaleate + H2O (R04001, EC 4.2.1.33). Catalysed by 3-isopropylmalate/(R)-2-methylmalate dehydratase large subunit: BZG35_15650; 3-isopropylmalate/(R)-2-methylmalate dehydratase small subunit: BZG35_15645.
Step 3: (2R,3S)-3-Isopropylmalate => 4-Methyl-2-oxopentanoate. (2R,3S)-3-Isopropylmalate + NAD+ <=> (2S)-2-Isopropyl-3-oxosuccinate + NADH + H+ (R04426, EC 1.1.1.85). Catalysed by 3-isopropylmalate dehydrogenase: BZG35_15640. Then: 4-Methyl-2-oxopentanoate + CO2 <=> (2S)-2-Isopropyl-3-oxosuccinate (R01652). Non-enzymatic.

dTDP-L-Rha biosynthesis, Glc-1P => dTDP-L-Rha (module M00793, complete in this genome):
Step 1: D-Glucose 1-phosphate <=> dTDP-glucose. dTTP + D-Glucose 1-phosphate <=> Diphosphate + dTDP-glucose (R02328, EC 2.7.7.24). Catalysed by glucose-1-phosphate thymidylyltransferase: BZG35_03910.
Step 2: dTDP-glucose <=> dTDP-4-oxo-6-deoxy-D-glucose. dTDP-glucose <=> dTDP-4-oxo-6-deoxy-D-glucose + H2O (R06513, EC 4.2.1.46). Catalysed by dTDP-glucose 4,6-dehydratase: BZG35_03920.
Step 3: dTDP-4-oxo-6-deoxy-D-glucose <=> dTDP-4-dehydro-beta-L-rhamnose (R06514, EC 5.1.3.13). Catalysed by dTDP-4-dehydrorhamnose 3,5-epimerase: BZG35_03925.
Step 4: dTDP-4-dehydro-beta-L-rhamnose <=> dTDP-L-rhamnose. dTDP-L-rhamnose + NADP+ <=> dTDP-4-dehydro-beta-L-rhamnose + NADPH + H+ (R02777, EC 1.1.1.133). Catalysed by dTDP-4-dehydrorhamnose reductase: BZG35_03915.

Astaxanthin biosynthesis, beta-carotene => astaxanthin (module M01044, complete in this genome):
Step 1: beta-Carotene <=> Echinenone. beta-Carotene + 2 Reduced acceptor + 2 Oxygen <=> Echinenone + 2 Acceptor + 3 H2O (R05345, EC 1.14.99.63). Catalysed by beta-carotene/zeaxanthin 4-ketolase: BZG35_08080.
Step 2: Echinenone <=> Canthaxanthin. Echinenone + 2 Reduced acceptor + 2 Oxygen <=> Canthaxanthin + 2 Acceptor + 3 H2O (R07563, EC 1.14.99.63). Catalysed by beta-carotene/zeaxanthin 4-ketolase: BZG35_08080.
Step 3: Canthaxanthin <=> Phoenicoxanthin. Canthaxanthin + 2 Reduced ferredoxin + H+ + Oxygen <=> Phoenicoxanthin + 2 Oxidized ferredoxin + H2O (R07568, EC 1.14.15.24). Catalysed by beta-carotene 3-hydroxylase: BZG35_08085.
Step 4: Phoenicoxanthin <=> Astaxanthin. Phoenicoxanthin + 2 Reduced ferredoxin + H+ + Oxygen <=> Astaxanthin + 2 Oxidized ferredoxin + H2O (R07572, EC 1.14.15.24). Catalysed by beta-carotene 3-hydroxylase: BZG35_08085.

Zeaxanthin biosynthesis, lycopene => beta-carotene => zeaxanthin (module M01045, complete in this genome):
Step 1: Lycopene <=> gamma-Carotene (R05341, EC 5.5.1.19). Catalysed by lycopene beta-cyclase: BZG35_08065.
Step 2: gamma-Carotene <=> beta-Carotene (R03824, EC 5.5.1.19). Catalysed by lycopene beta-cyclase: BZG35_08065.
Step 3: beta-Carotene <=> beta-Cryptoxanthin. beta-Carotene + 2 Reduced ferredoxin + H+ + Oxygen <=> beta-Cryptoxanthin + 2 Oxidized ferredoxin + H2O (R07558, EC 1.14.15.24). Catalysed by beta-carotene 3-hydroxylase: BZG35_08085.
Step 4: beta-Cryptoxanthin <=> Zeaxanthin. beta-Cryptoxanthin + 2 Reduced ferredoxin + H+ + Oxygen <=> Zeaxanthin + 2 Oxidized ferredoxin + H2O (R07559, EC 1.14.15.24). Catalysed by beta-carotene 3-hydroxylase: BZG35_08085.

Cysteine biosynthesis, serine => cysteine (module M00021, complete in this genome):
Step 1: L-Serine <=> O-Acetyl-L-serine. L-Serine + Acetyl-CoA <=> O-Acetyl-L-serine + CoA (R00586, EC 2.3.1.30). Catalysed by serine O-acetyltransferase: BZG35_12490.
Step 2: O-Acetyl-L-serine + Hydrogen sulfide <=> L-Cysteine. O-Acetyl-L-serine + Hydrogen sulfide <=> L-Cysteine + Acetate (R00897, EC 2.5.1.47). Catalysed by cysteine synthase: BZG35_07210, BZG35_14160.

C10-C20 isoprenoid biosynthesis, bacteria (module M00364, complete in this genome):
Step 1: Dimethylallyl diphosphate + Isopentenyl diphosphate <=> Geranyl diphosphate. Dimethylallyl diphosphate + Isopentenyl diphosphate <=> Diphosphate + Geranyl diphosphate (R01658, EC 2.5.1.1). Catalysed by farnesyl diphosphate synthase: BZG35_06075.
Step 2: Geranyl diphosphate + Isopentenyl diphosphate <=> trans,trans-Farnesyl diphosphate. Geranyl diphosphate + Isopentenyl diphosphate <=> Diphosphate + trans,trans-Farnesyl diphosphate (R02003, EC 2.5.1.10). Catalysed by farnesyl diphosphate synthase: BZG35_06075.
Step 3: trans,trans-Farnesyl diphosphate + Isopentenyl diphosphate <=> Geranylgeranyl diphosphate. Reaction R02061. No gene is listed for this step.

Riboflavin biosynthesis, plants and bacteria, GTP => riboflavin/FMN/FAD (module M00125, partly present):
Step 1: GTP <=> 2,5-Diamino-6-(5-phospho-D-ribosylamino)pyrimidin-4(3H)-one. GTP + 4 H2O <=> Formate + 2,5-Diamino-6-(5-phospho-D-ribosylamino)pyrimidin-4(3H)-one + 2 Orthophosphate (R00425, EC 3.5.4.25). Catalysed by 3,4-dihydroxy 2-butanone 4-phosphate synthase / GTP cyclohydrolase II: BZG35_10410.
Step 2: 2,5-Diamino-6-(5-phospho-D-ribosylamino)pyrimidin-4(3H)-one <=> 5-Amino-6-(5'-phosphoribosylamino)uracil. 2,5-Diamino-6-(5-phospho-D-ribosylamino)pyrimidin-4(3H)-one + H2O <=> 5-Amino-6-(5'-phosphoribosylamino)uracil + Ammonia (R03459, EC 3.5.4.26). Catalysed by diaminohydroxyphosphoribosylaminopyrimidine deaminase / 5-amino-6-(5-phosphoribosylamino)uracil reductase: BZG35_00375, BZG35_10420.
Step 3: 5-Amino-6-(5'-phosphoribosylamino)uracil <=> 5-Amino-6-(5'-phospho-D-ribitylamino)uracil. 5-Amino-6-(5'-phospho-D-ribitylamino)uracil + NADP+ <=> 5-Amino-6-(5'-phosphoribosylamino)uracil + NADPH + H+ (R03458, EC 1.1.1.193). Catalysed by diaminohydroxyphosphoribosylaminopyrimidine deaminase / 5-amino-6-(5-phosphoribosylamino)uracil reductase: BZG35_00375, BZG35_10420.
Step 4: 5-Amino-6-(5'-phospho-D-ribitylamino)uracil <=> 5-Amino-6-(1-D-ribitylamino)uracil. Reaction R07280. No gene is listed for this step.
Step 5: New starting compound: D-Ribulose 5-phosphate <=> L-3,4-Dihydroxybutan-2-one 4-phosphate. D-Ribulose 5-phosphate <=> L-3,4-Dihydroxybutan-2-one 4-phosphate + Formate (R07281, EC 4.1.99.12). Catalysed by 3,4-dihydroxy 2-butanone 4-phosphate synthase / GTP cyclohydrolase II: BZG35_10410.
Step 6: 5-Amino-6-(1-D-ribitylamino)uracil + L-3,4-Dihydroxybutan-2-one 4-phosphate <=> 6,7-Dimethyl-8-(D-ribityl)lumazine. 5-Amino-6-(1-D-ribitylamino)uracil + L-3,4-Dihydroxybutan-2-one 4-phosphate <=> 6,7-Dimethyl-8-(D-ribityl)lumazine + 2 H2O + Orthophosphate (R04457, EC 2.5.1.78). Catalysed by 6,7-dimethyl-8-ribityllumazine synthase: BZG35_10405.
Step 7: 6,7-Dimethyl-8-(D-ribityl)lumazine <=> Riboflavin. 2 6,7-Dimethyl-8-(D-ribityl)lumazine <=> Riboflavin + 5-Amino-6-(1-D-ribitylamino)uracil (R00066, EC 2.5.1.9). Catalysed by riboflavin synthase: BZG35_10415.
Step 8: Riboflavin <=> FMN. ATP + Riboflavin <=> ADP + FMN (R00549, EC 2.7.1.26). Catalysed by riboflavin kinase / FMN adenylyltransferase: BZG35_08700.
Step 9: FMN <=> FAD. ATP + FMN <=> Diphosphate + FAD (R00161, EC 2.7.7.2). Catalysed by riboflavin kinase / FMN adenylyltransferase: BZG35_08700.

Lysine biosynthesis, DAP aminotransferase pathway, aspartate => lysine (module M00527, partly present):
Step 1: L-Aspartate <=> 4-Phospho-L-aspartate. Reaction R00480 (BZG35_00615), as in step 1 of module M00018.
Step 2: 4-Phospho-L-aspartate <=> L-Aspartate 4-semialdehyde. Reaction R02291 (BZG35_01820), as in step 2 of module M00018.
Step 3: L-Aspartate 4-semialdehyde <=> (2S,4S)-4-Hydroxy-2,3,4,5-tetrahydrodipicolinate. L-Aspartate 4-semialdehyde + Pyruvate <=> (2S,4S)-4-Hydroxy-2,3,4,5-tetrahydrodipicolinate + H2O (R10147, EC 4.3.3.7). Catalysed by 4-hydroxy-tetrahydrodipicolinate synthase: BZG35_11355.
Step 4: (2S,4S)-4-Hydroxy-2,3,4,5-tetrahydrodipicolinate <=> 2,3,4,5-Tetrahydrodipicolinate. 2,3,4,5-Tetrahydrodipicolinate + NAD+ + H2O <=> (2S,4S)-4-Hydroxy-2,3,4,5-tetrahydrodipicolinate + NADH + H+ (R04198, EC 1.17.1.8). Catalysed by 4-hydroxy-tetrahydrodipicolinate reductase: BZG35_01570. Alternatively: 2,3,4,5-Tetrahydrodipicolinate + NADP+ + H2O <=> (2S,4S)-4-Hydroxy-2,3,4,5-tetrahydrodipicolinate + NADPH + H+ (R04199, EC 1.17.1.8). Catalysed by 4-hydroxy-tetrahydrodipicolinate reductase: BZG35_01570.
Step 5: 2,3,4,5-Tetrahydrodipicolinate <=> LL-2,6-Diaminoheptanedioate. Reaction R07613. No gene is listed for this step.
Step 6: LL-2,6-Diaminoheptanedioate <=> meso-2,6-Diaminoheptanedioate (R02735, EC 5.1.1.7). Catalysed by diaminopimelate epimerase: BZG35_01875.
Step 7: meso-2,6-Diaminoheptanedioate <=> L-Lysine. meso-2,6-Diaminoheptanedioate <=> L-Lysine + CO2 (R00451, EC 4.1.1.20). Catalysed by diaminopimelate decarboxylase: BZG35_03085.

Ubiquinone biosynthesis, prokaryotes, chorismate (+ polyprenyl-PP) => ubiquinol (module M00117, partly present):
Step 1: Chorismate <=> 4-Hydroxybenzoate. Reaction R01302. No gene is listed for this step.
Step 2: 4-Hydroxybenzoate + all-trans-Polyprenyl diphosphate <=> 4-Hydroxy-3-polyprenylbenzoate. all-trans-Polyprenyl diphosphate + 4-Hydroxybenzoate <=> 4-Hydroxy-3-polyprenylbenzoate + Diphosphate (R05000, EC 2.5.1.39). Catalysed by 4-hydroxybenzoate polyprenyltransferase: BZG35_15815.
Step 3: 4-Hydroxy-3-polyprenylbenzoate <=> 2-Polyprenylphenol. 2-Polyprenylphenol + CO2 <=> 4-Hydroxy-3-polyprenylbenzoate (R04985, EC 4.1.1.98). Catalysed by 4-hydroxy-3-polyprenylbenzoate decarboxylase: BZG35_09320; flavin prenyltransferase: BZG35_13385.
Step 4: 2-Polyprenylphenol <=> 2-Polyprenyl-6-hydroxyphenol. Reaction R08768. No gene is listed for this step.
Step 5: 2-Polyprenyl-6-hydroxyphenol <=> 2-Polyprenyl-6-methoxyphenol. 2-Polyprenyl-6-hydroxyphenol + S-Adenosyl-L-methionine <=> 2-Polyprenyl-6-methoxyphenol + S-Adenosyl-L-homocysteine (R08769, EC 2.1.1.222). Catalysed by 2-polyprenyl-6-hydroxyphenyl methylase / 3-demethylubiquinone-9 3-methyltransferase: BZG35_00610.
Step 6: 2-Polyprenyl-6-methoxyphenol <=> 2-Methoxy-6-all-trans-polyprenyl-1,4-benzoquinol. 2-Polyprenyl-6-methoxyphenol + Oxygen <=> 2-Methoxy-6-all-trans-polyprenyl-1,4-benzoquinol + H2O (R12658, EC 1.14.13.-). Catalysed by 2-octaprenyl-6-methoxyphenol hydroxylase: BZG35_01555.
Step 7: 2-Methoxy-6-all-trans-polyprenyl-1,4-benzoquinol <=> 5-Methoxy-2-methyl-3-(all-trans-polyprenyl)benzene-1,4-diol. S-Adenosyl-L-methionine + 2-Methoxy-6-all-trans-polyprenyl-1,4-benzoquinol <=> S-Adenosyl-L-homocysteine + 5-Methoxy-2-methyl-3-(all-trans-polyprenyl)benzene-1,4-diol (R09737, EC 2.1.1.201). Catalysed by demethylmenaquinone methyltransferase / 2-methoxy-6-polyprenyl-1,4-benzoquinol methylase: BZG35_03605.
